One subsystem of AGORA2 Escherichia coli DEC8B, a genome-scale metabolic model of Escherichia coli DEC8B, version 2.01: 13 reactions and 15 genes.

reaction | equation | compartment | EC | gene rule | PMID
adenylsuccinate lyase | N6-(1,2-Dicarboxyethyl)-AMP ⇌ AMP + Fumarate | cytosol | 4.3.2.2 | (WP_000423729.1 or ECDEC8B_RS18370) or (WP_000423729.1 or ECDEC8B_RS18370) | -
adenylosuccinate lyase | (S)-2-[5-Amino-1-(5-phospho-D-ribosyl)imidazole-4-carboxamido]succinate ⇌ 5-Amino-1-(5-Phospho-D-ribosyl)imidazole-4-carboxamide + Fumarate | cytosol | 4.3.2.2 | (ECDEC8B_RS18370 or WP_000423729.1) or (WP_000423729.1 or ECDEC8B_RS18370) | -
Phosphoribosylaminoimidazolecarboxamide Formyltransferase | 10-Formyltetrahydrofolate + 5-Amino-1-(5-Phospho-D-ribosyl)imidazole-4-carboxamide ⇌ 5-Formamido-1-(5-phospho-D-ribosyl)imidazole-4-carboxamide + 5,6,7,8-Tetrahydrofolate | cytosol | 2.1.2.3 | 868171.3.4117_12.peg | -
IMP Cyclohydrolase | H2O + IMP ⇌ 5-Formamido-1-(5-phospho-D-ribosyl)imidazole-4-carboxamide | cytosol | 2.1.2.3, 3.5.4.10 | 868171.3.4117_12.peg | -
Glutamine Phosphoribosyldiphosphate Amidotransferase | L-glutamine + H2O + 5-Phospho-alpha-D-ribose 1-diphosphate → L-glutamate + Diphosphate + 5-Phospho-beta-D-ribosylamine | cytosol | 2.4.2.14 | 868171.3.3062.peg | -
phosphoribosylglycinamide synthetase | ATP + Glycine + 5-Phospho-beta-D-ribosylamine → ADP + N1-(5-Phospho-D-ribosyl)glycinamide + H+ + phosphate | cytosol | 6.3.4.13 | 868171.3.4118.peg | -
phosphoribosylglycinamide formyltransferase, irreversible | 10-Formyltetrahydrofolate + N1-(5-Phospho-D-ribosyl)glycinamide → N2-Formyl-N1-(5-phospho-D-ribosyl)glycinamide + H+ + 5,6,7,8-Tetrahydrofolate | cytosol | 2.1.2.2 | 868171.3.2478_4.peg or 868171.3.3360_3.peg | -
Phosphoribosylformylglycinamidine Synthase | ATP + N2-Formyl-N1-(5-phospho-D-ribosyl)glycinamide + L-glutamine + H2O → ADP + 2-(Formamido)-N1-(5-phospho-D-ribosyl)acetamidine + L-glutamate + H+ + phosphate | cytosol | 6.3.5.3 | 868171.3.3423_5_6.peg or 868171.3.3423_5_6.peg or 868171.3.3424_5_6.peg or 868171.3.3424_5_6.peg | -
phosphoribosylaminoimidazole synthase | ATP + 2-(Formamido)-N1-(5-phospho-D-ribosyl)acetamidine → ADP + 5-amino-1-(5-phospho-D-ribosyl)imidazole + 2 H+ + phosphate | cytosol | 6.3.3.1 | 868171.3.3359_8.peg | -
Phosphoribosylaminoimidazole carboxylase | 5-amino-1-(5-phospho-D-ribosyl)imidazole + ATP + Bicarbonate → 5-amino-1-(5-phospho-D-ribosyl)imidazole-4-carboxylate + ADP + H+ + phosphate | cytosol | 4.1.1.21 | 868171.3.515_9.peg | -
phosphoribosylaminoimidazolesuccinocarboxamide synthase | 5-amino-1-(5-phospho-D-ribosyl)imidazole-4-carboxylate + L-aspartate + ATP → (S)-2-[5-Amino-1-(5-phospho-D-ribosyl)imidazole-4-carboxamido]succinate + ADP + H+ + phosphate | cytosol | 6.3.2.6 | 868171.3.3334_10.peg | -
GAR transformylase-T | ATP + Formate + N1-(5-Phospho-D-ribosyl)glycinamide → ADP + N2-Formyl-N1-(5-phospho-D-ribosyl)glycinamide + H+ + phosphate | cytosol | 2.1.2.- | WP_000173494.1 or ECDEC8B_RS13775 | -
Insosine Kinase | ATP + Inosine → ADP + H+ + IMP | cytosol | 2.7.1.73 | ECDEC8B_RS22495 | -

Subsystem: Purine synthesis